YL44 (AGStecher/OMM12-Resource): 4-aminobutanoate degradation V
Organism: Akkermansia muciniphila
6 reactions and 2 genes.

1. L-Glutamate:NAD+ oxidoreductase (deaminating) (rxn00182_c0), EC 1.4.1.3
   H2O + NAD + L-Glutamate ⇌ H+ + NH3 + NADH + 2-Oxoglutarate  (cytosol)
   Genes: QQR34120_1
   KEGG R00243; MetaNetX MNXR100085

2. Butanoyl-CoA:acetate CoA-transferase (rxn00875_c0), EC 2.8.3.1, 2.8.3.8
   Acetate + Butyryl-CoA ⇌ Acetyl-CoA + Butyrate  (cytosol)
   Genes: QQR33342_1
   KEGG R01179; MetaNetX MNXR106854

3. Acetoacetyl-CoA:acetate CoA-transferase (rxn00990_c0), EC 2.8.3.1, 2.8.3.8
   Acetate + Acetoacetyl-CoA ⇌ Acetyl-CoA + Acetoacetate  (cytosol)
   Genes: QQR33342_1
   KEGG R01359; MetaNetX MNXR95193

4. 3-hydroxy-5-oxohexanoyl-CoA:acetate CoA-transferase (rxn07623_c0), EC 2.8.3.1, 2.8.3.8
   H+ + Acetyl-CoA + 3-Hydroxy-5-oxohexanoate ⇌ Acetate + 3-Hydroxy-5-oxohexanoyl-CoA  (cytosol)
   Genes: QQR33342_1
   KEGG R07832; MetaNetX MNXR111417

5. Acyl-CoA:acetate CoA-transferase (rxn05833_c0), EC 2.8.3.1, 2.8.3.8
   Acetate + Acyl-CoA → H+ + Acetyl-CoA + Alkanate  (cytosol)
   Genes: QQR33342_1
   KEGG R00393; MetaNetX MNXR106511

6. Acetyl-CoA:hexanoate-CoA transferase (rxn08733_c0), EC 2.8.3.1, 2.8.3.8
   Acetyl-CoA + Hexanoate ⇌ Acetate + Hexanoyl-CoA  (cytosol)
   Genes: QQR33342_1